Cardiolipin Biosynthesis CL(8:0/8:0/14:0/i-22:0) (SMP0345609)

Organism: Mus musculus
Category: Metabolite Pathway / Metabolic

Summary
Cardiolipin (CL) is an important component of the inner mitochondrial membrane where it constitutes about 20% of the total lipid composition. It is essential for the optimal function of numerous enzymes that are involved in mitochondrial energy metabolism (Wikipedia). Cardiolipin biosynthesis occurs mainly in the mitochondria, but there also exists an alternative synthesis route for CDP-diacylglycerol that takes place in the endoplasmic reticulum. This second route may supplement this pathway. All membrane-localized enzymes are coloured dark green in the image. First, dihydroxyacetone phosphate (or glycerone phosphate) from glycolysis is used by the cytosolic enzyme glycerol-3-phosphate dehydrogenase [NAD(+)] to synthesize sn-glycerol 3-phosphate. Second, the mitochondrial outer membrane enzyme glycerol-3-phosphate acyltransferase esterifies an acyl-group to the sn-1 position of sn-glycerol 3-phosphate to form 1-acyl-sn-glycerol 3-phosphate (lysophosphatidic acid or LPA). Third, the enzyme 1-acyl-sn-glycerol-3-phosphate acyltransferase converts LPA into phosphatidic acid (PA or 1,2-diacyl-sn-glycerol 3-phosphate) by esterifying an acyl-group to the sn-2 position of the glycerol backbone. PA is then transferred to the inner mitochondrial membrane to continue cardiolipin synthesis. Fourth, magnesium-dependent phosphatidate cytidylyltransferase catalyzes the conversion of PA into CDP-diacylglycerol. Fifth, CDP-diacylglycerol--glycerol-3-phosphate 3-phosphatidyltransferase synthesizes phosphatidylglycerophosphate (PGP). Sixth, phosphatidylglycerophosphatase and protein-tyrosine phosphatase dephosphorylates PGP to form phosphatidylglycerol (PG). Last, cardiolipin synthase catalyzes the synthesis of cardiolipin by transferring a phosphatidyl group from a second CDP-diacylglycerol to PG. It requires a divalent metal cation cofactor.

References
PMID 3027100, PMID 3755721, PMID 3015943, PMID 1721057, PMID 16682971, PMID 16141072